One subsystem of TBepi4163 (celawson87/reverseEcology), a genome-scale metabolic model of an organism or community that the file does not name: 12 reactions and 14 genes.
The model file names no subsystems; reactions are grouped by the subsystem or pathway that their identifiers have in BiGG, VMH, KEGG or MetaCyc, so a group may be only a fragment of its pathway.

reaction | equation | compartment | EC | gene rule | PMID
L-Aspartic acid:oxygen oxidoreductase (deaminating) | H2O + O2 + L-Aspartate → NH3 + H2O2 + Oxaloacetate | cytosol | 1.4.3.16, 1.4.3.2 | TBepi4163_CDS_1473 | -
L-Aspartate:2-oxoglutarate aminotransferase | 2-Oxoglutarate + L-Aspartate ⇌ L-Glutamate + Oxaloacetate | cytosol | 2.6.1.1 | TBepi4163_CDS_1355 | -
L-Glutamate:ammonia ligase (ADP-forming) | ATP + NH3 + L-Glutamate → ADP + Phosphate + L-Glutamine + H+ | cytosol | 6.3.1.2 | TBepi4163_CDS_2140 or TBepi4163_CDS_2141 | -
L-Glutamine:D-fructose-6-phosphate aminotransferase (hexose | L-Glutamine + D-fructose-6-phosphate ⇌ L-Glutamate + D-Glucosamine phosphate | cytosol | 2.6.1.16 | TBepi4163_CDS_1827 | -
L-Glutamate 1-carboxy-lyase | L-Glutamate + H+ → CO2 + GABA | cytosol | 4.1.1.15 | TBepi4163_CDS_2575 | -
4-Aminobutanoate:2-oxoglutarate aminotransferase | 2-Oxoglutarate + GABA ⇌ L-Glutamate + 4-Oxobutanoate | cytosol | 2.6.1.19 | TBepi4163_CDS_1933 | -
L-Glutamate:NADP+ oxidoreductase (transaminating) | NADP + 2 L-Glutamate ⇌ NADPH + 2-Oxoglutarate + L-Glutamine + H+ | cytosol | 1.4.1.13 | TBepi4163_CDS_1525 and TBepi4163_CDS_1526 | -
L-aspartate:L-glutamine amido-ligase (AMP-forming) | H2O + ATP + L-Aspartate + L-Glutamine → PPi + AMP + L-Glutamate + L-Asparagine | cytosol | 6.3.5.4 | TBepi4163_CDS_1461 | -
Succinate-semialdehyde:NAD+ oxidoreductase | H2O + NAD + 4-Oxobutanoate → NADH + Succinate + 2 H+ | cytosol | 1.2.1.16, 1.2.1.24 | TBepi4163_CDS_1840 | -
L-Citrulline:L-aspartate ligase (AMP-forming) | ATP + L-Aspartate + Citrulline ⇌ PPi + AMP + L-Argininosuccinate | cytosol | 6.3.4.5 | TBepi4163_CDS_2057 | -
N-(L-Argininosuccinate) arginie-lyase | L-Argininosuccinate ⇌ L-Arginine + Fumarate | cytosol | 4.3.2.1 | TBepi4163_CDS_2056 | -
L-Alanine:NAD+ oxidoreductase (deaminating) | H2O + NAD + L-Alanine ⇌ NADH + NH3 + Pyruvate + H+ | cytosol | 1.4.1.1 | TBepi4163_CDS_2397 | -

Subsystem: Alanine, aspartate and glutamate metabolism